One subsystem of Pseudomonas_aeruginosa_T52373_SEED_model (liaochen1988/Source_code_for_Pseudomonas_Metabolomics_Paper), a genome-scale metabolic model of Pseudomonas aeruginosa: 7 reactions and 6 genes.
The model file names no subsystems; reactions are grouped by the subsystem or pathway that their identifiers have in BiGG, VMH, KEGG or MetaCyc, so a group may be only a fragment of its pathway.

reaction | equation | compartment | EC | gene rule | PMID
rxn04723 | H2O + NAD + 3-Methylsalicylaldehyde ⇌ NADH + 2 H+ + 3-Methylsalicylate | cytosol_0 | 1.2.1.- | fig|287.6632.peg.1885 | -
2 naphthylmethanol NAD oxidoreductase | NAD + (2-Naphthyl)methanol ⇌ NADH + H+ + 2-Naphthaldehyde | cytosol_0 | 1.1.1.1 | fig|287.6632.peg.3149 or fig|287.6632.peg.2815 or fig|287.6632.peg.4060 or fig|287.6632.peg.5773 or fig|287.6632.peg.5524 | -
rxn04737 | H2O + NAD + 2-Naphthaldehyde ⇌ NADH + 2 H+ + 2-Naphthoic acid | cytosol_0 | 1.2.1.- | fig|287.6632.peg.1885 | -
salicylaldehyde:NAD+ oxidoreductase | H2O + NAD + Salicylaldehyde ⇌ NADH + 2 H+ + SALC | cytosol_0 | 1.2.1.-, 1.2.1.65 | fig|287.6632.peg.1885 | -
1 hydroxymethylnaphthalene NAD oxidoreductase | NAD + 1-Naphthalenemethanol ⇌ NADH + H+ + 1-Naphthaldehyde | cytosol_0 | 1.1.1.1 | fig|287.6632.peg.3149 or fig|287.6632.peg.2815 or fig|287.6632.peg.4060 or fig|287.6632.peg.5773 or fig|287.6632.peg.5524 | -
rxn04727 | H2O + NAD + 1-Naphthaldehyde ⇌ NADH + 2 H+ + 1-Naphthoic acid | cytosol_0 | 1.2.1.- | fig|287.6632.peg.1885 | -
rxn04744 | H2O + NAD + 4-Hydroxymethylsalicylaldehyde ⇌ NADH + 2 H+ + 4-Hydroxymethylsalicylate | cytosol_0 | 1.2.1.- | fig|287.6632.peg.1885 | -

Genes: fig|287.6632.peg.1885, fig|287.6632.peg.3149, fig|287.6632.peg.2815, fig|287.6632.peg.4060, fig|287.6632.peg.5773, fig|287.6632.peg.5524

Subsystem: Naphthalene degradation